AGORA2 Salmonella enterica subsp enterica serovar Enteritidis str 648904 3 6: Butanoate metabolism
Organism: Salmonella enterica subsp enterica serovar Enteritidis str 648904 3 6
12 reactions and 11 genes.

1. (S)-3-Hydroxybutanoyl-coa[c] 3-epimerase (3HBCOAE), EC 5.1.2.3
   (S)-3-hydroxybutanoyl-CoA(4-) ⇌ (R)-3-hydroxybutanoyl-CoA(4-)  (cytosol)
   Genes: SEEE0436_RS28085 or SEEE0436_RS28085

2. (R)-3-Hydroxybutanoate:NAD+ oxidoreductase (BDH), EC 1.1.1.30
   (R)-3-hydroxybutyrate + NAD+ ⇌ Acetoacetate + H+ + NADH  (cytosol)
   Genes: SEEE0436_RS39595

3. Acetoacetate hydro-lyase (AAHL)
   Acetoacetate ⇌ 3-Butynoate + H2O  (cytosol)
   Genes: WP_000157764.1

4. Acetyl-CoA:acetoacetyl-CoA transferase, reversible (ACACCTr), EC 2.8.3.8
   Acetoacetyl-CoA + Acetate ⇌ Acetoacetate + Acetyl-CoA  (cytosol)
   Genes: SEEE0436_RS39235 and SEEE0436_RS39235

5. acetyl-CoA: 4-hydroxybutanoate CoA transferase (ACCOAT), EC 2.8.3.-
   4-Hydroxybutanoate + Acetyl-CoA ⇌ 4-Hydroxybutyryl-CoA + Acetate  (cytosol)
   Genes: SEEE0436_RS39130

6. Acetyl-CoA:butyrate-CoA transferase, reversible (BUTCTr), EC 2.8.3.8
   Acetate + Butanoyl-CoA ⇌ Acetyl-CoA + Butyrate  (cytosol)
   Genes: SEEE0436_RS39235 and SEEE0436_RS39235

7. Glutaconyl-1-CoA carboxy-lyase (GLUTACCOACL)
   Glutaconoyl-CoA ⇌ crotonoyl-CoA(4-) + CO2  (cytosol)
   Genes: WP_001180860.1

8. acyl-CoA dehydrogenase (butanoyl-CoA) (ACOAD1), EC 1.3.8.1
   crotonoyl-CoA(4-) + H+ + NADH ⇌ Butanoyl-CoA + NAD+  (cytosol)
   Genes: SEEE0436_RS38295

9. glutaryl-CoA dehydrogenase (GLUTCOADH2), EC 1.3.8.6
   FAD + glutaryl-CoA(5-) + H+ → crotonoyl-CoA(4-) + CO2 + FADH2  (cytosol)

10. Hydroxymethylglutaryl-CoA lyase (HMGL), EC 4.1.3.4
   Hydroxymethylglutaryl-CoA → Acetoacetate + Acetyl-CoA  (cytosol)
   Genes: SEEE0436_RS39140

11. succinate-semialdehyde dehydrogenase (NAD), reversible (SSALxr), EC 1.2.1.16, 1.2.1.24
   H2O + NAD+ + Succinic semialdehyde ⇌ 2 H+ + NADH + Succinate  (cytosol)
   Genes: SEEE0436_RS33340 or SEEE0436_RS39205

12. succinate-semialdehyde dehydrogenase (NADP), reversible (SSALyr), EC 1.2.1.16
   H2O + NADP+ + Succinic semialdehyde ⇌ 2 H+ + NADPH + Succinate  (cytosol)
   Genes: SEEE0436_RS35920